One subsystem of SRR22360846_bin.1 (ParkinsonLab/Chicken_microbiome), a genome-scale metabolic model of an organism or community that the file does not name: 23 reactions and 1 gene.

1. 2,5-dioxopentanoate:NADP+ 5-oxidoreductase, EC 1.2.1.26
   H2O + NADP + 2,5-Dioxopentanoate ⇌ 2 H+ + NADPH + 2-Oxoglutarate  (cytosol)
   Genes: k141_73194_12475_11051

2. Acetaldehyde:NAD+ oxidoreductase, EC 1.2.1.5
   H2O + NAD + Acetaldehyde → 2 H+ + NADH + Acetate  (cytosol)
   Genes: k141_73194_12475_11051

3. 3-aminopropanal:NAD+ oxidoreductase, EC 1.2.1.19, 1.5.1.35
   2 H+ + NADH + beta-Alanine ⇌ H2O + NAD + 3-Aminopropanal  (cytosol)
   Genes: k141_73194_12475_11051

4. D-Glyceraldehyde:NAD+ oxidoreductase, EC 1.2.1.3, 1.1.1.70
   H2O + NAD + D-Glyceraldehyde → 2 H+ + NADH + Glycerate  (cytosol)
   Genes: k141_73194_12475_11051

5. 4-Aminobutyraldehyde:NAD+ oxidoreductase, EC 1.2.1.3, 1.1.1.70
   H2O + NADP + 4-Aminobutanal → 2 H+ + NADPH + GABA  (cytosol)
   Genes: k141_73194_12475_11051

6. 4-aminobutanal:NAD+ 1-oxidoreductase, EC 1.2.1.19, 1.5.1.35
   H2O + NAD + 4-Aminobutanal → 2 H+ + NADH + GABA  (cytosol)
   Genes: k141_73194_12475_11051

7. Indole-3-acetaldehyde:NAD+ oxidoreductase, EC 1.2.1.3, 1.1.1.70
   H2O + NAD + Indoleacetaldehyde ⇌ 2 H+ + NADH + Indoleacetate  (cytosol)
   Genes: k141_73194_12475_11051

8. 2-Propyn-1-al:NAD+ oxidoreductase, EC 1.2.1.3, 1.1.1.70
   H2O + NAD + 2-Propyn-1-al ⇌ 2 H+ + NADH + Propynoate  (cytosol)
   Genes: k141_73194_12475_11051

9. D-Glucuronolactone:NAD+ oxidoreductase, EC 1.2.1.3, 1.1.1.70
   2 H2O + NAD + Glucurone → 3 H+ + NADH + D-Glucarate  (cytosol)
   Genes: k141_73194_12475_11051

10. 4-Trimethylammoniobutanal:NAD+ 1-oxidoreductase, EC 1.2.1.3, 1.1.1.70
   H2O + NAD + 4-Trimethylammoniobutanal ⇌ 2 H+ + NADH + gamma-butyrobetaine  (cytosol)
   Genes: k141_73194_12475_11051

11. 3,4-Dihydroxyphenylacetaldehyde:NAD+ oxidoreductase, EC 1.2.1.29
   H2O + NAD + Protocatechuatealdehyde ⇌ 2 H+ + NADH + Homoprotocatechuate  (cytosol)
   Genes: k141_73194_12475_11051

12. (S)-Methylmalonate semialdehyde:NAD+ oxidoreductase, EC 1.2.1.3, 1.1.1.70
   H2O + NAD + 3-Oxo-2-methylpropanoate ⇌ 2 H+ + NADH + Methylmalonate  (cytosol)
   Genes: k141_73194_12475_11051

13. Imidazole acetaldehyde:NAD+ oxidoreductase, EC 1.2.1.3, 1.1.1.70
   H2O + NAD + Imidazole acetaldehyde ⇌ 2 H+ + NADH + 4-Imidazoleacetate  (cytosol)
   Genes: k141_73194_12475_11051

14. 3alpha,7alpha-Dihydroxy-5beta-cholestan-26-al:NAD+ oxidoreductase, EC 1.2.1.3, 1.1.1.70
   H2O + NAD + 3alpha,7alpha-Dihydroxy-5beta-cholestan-26-al ⇌ 2 H+ + NADH + 3alpha,7alpha-Dihydroxy-5beta-cholestanate  (cytosol)
   Genes: k141_73194_12475_11051

15. 3,4-Dihydroxymandelaldehyde:NAD+ oxidoreductase, EC 1.2.1.5
   H2O + NAD + 3,4-Dihydroxymandelaldehyde ⇌ 2 H+ + NADH + Dihydroxymandelic acid  (cytosol)
   Genes: k141_73194_12475_11051

16. 3-Methoxy-4-hydroxyphenylglycolaldehyde:NAD+ oxidoreductase, EC 1.2.1.5
   H2O + NAD + 3-Methoxy-4-hydroxyphenylglycolaldehyde ⇌ 2 H+ + NADH + Vanillylmandelic acid  (cytosol)
   Genes: k141_73194_12475_11051

17. 5-Hydroxyindoleacetaldehyde:NAD+ oxidoreductase, EC 1.2.1.3, 1.1.1.70
   H2O + NAD + 5-Hydroxyindoleacetaldehyde ⇌ 2 H+ + NADH + 5-Hydroxyindoleacetate  (cytosol)
   Genes: k141_73194_12475_11051

18. N4-Acetylaminobutanal:NAD+ oxidoreductase, EC 1.2.1.3, 1.1.1.70
   H2O + NAD + N4-Acetylaminobutanal ⇌ 2 H+ + NADH + 4-Acetamidobutanoate  (cytosol)
   Genes: k141_73194_12475_11051

19. Chloroacetaldehyde:NAD+ oxidoreductase, EC 1.2.1.3, 1.1.1.70
   H2O + NAD + 2-Chloroethanal ⇌ 2 H+ + NADH + Chloroacetic acid  (cytosol)
   Genes: k141_73194_12475_11051

20. Aldehyde:NAD+ oxidoreductase, EC 1.2.1.3, 1.1.1.70
   H2O + NAD + Perillaldehyde ⇌ 2 H+ + NADH + Perillic acid  (cytosol)
   Genes: k141_73194_12475_11051

21. 1-octanal dehydrogenase (NAD+), EC 1.2.1.3, 1.1.1.70
   H2O + NAD + octanal ⇌ 2 H+ + NADH + octanoate  (cytosol)
   Genes: k141_73194_12475_11051

22. fatty aldehyde dehydrogenase, EC 1.2.1.3, 1.1.1.70
   H2O + NAD + 1-Octanal ⇌ 2 H+ + NADH + octanoate  (cytosol)
   Genes: k141_73194_12475_11051

23. 3-Butyn-1-al:NAD+ oxidoreductase, EC 1.2.1.3, 1.1.1.70
   H2O + NAD + 3-Butyn-1-al ⇌ 2 H+ + NADH + 3-Butynoate  (cytosol)
   Genes: k141_73194_12475_11051

Subsystem: octane oxidation